Pyruvate metabolism in Ethanoligenens harbinense YUAN-3
Subsystem of KBase model GCF_000178115.2, a genome-scale metabolic model of Ethanoligenens harbinense YUAN-3. It holds 5 reactions and 7 genes.
The model file names no subsystems; reactions are grouped by the subsystem or pathway that their identifiers have in BiGG, VMH, KEGG or MetaCyc, so a group may be only a fragment of its pathway.

- 2 Cytochrome c3+ + L-Lactate <-> Pyruvate + 2 H+ + 2 Cytochrome c2+ in the cytosol. (S)-Lactate:ferricytochrome-c 2-oxidoreductase (EC 1.1.2.3), encoded by ETHHA_RS13630 and ETHHA_RS06825.
- NADP + L-Malate <-> NADPH + CO2 + Pyruvate in the cytosol. (S)-Malate:NADP+ oxidoreductase(oxaloacetate-decarboxylating) (EC 1.1.1.40), encoded by ETHHA_RS03755.
- Acetyl-CoA + Formate <-> CoA + Pyruvate in the cytosol. Acetyl-CoA:formate C-acetyltransferase (EC 2.3.1.54), encoded by ETHHA_RS08355 or ETHHA_RS08350.
- H2O + Acetylphosphate -> Phosphate + Acetate + H+ in the cytosol. Acetyl phosphate phosphohydrolase (EC 3.6.1.7), encoded by ETHHA_RS01290.
- (R)-S-Lactoylglutathione <-> GSH + 2-Oxopropanal in the cytosol. (R)-S-Lactoylglutathione methylglyoxal-lyase (isomerizing) (EC 4.4.1.5), encoded by ETHHA_RS07955.

Genes: ETHHA_RS13630, ETHHA_RS06825, ETHHA_RS01290, ETHHA_RS03755, ETHHA_RS08355, ETHHA_RS08350, ETHHA_RS07955